p_simiae_model_glucose_min (gestrellaa/p_simiae_modeling): Fatty acid elongation
Organism: an organism or community that the file does not name
19 reactions and 13 genes.
The model file names no subsystems; reactions are grouped by the subsystem or pathway that their identifiers have in BiGG, VMH, KEGG or MetaCyc, so a group may be only a fragment of its pathway.

reaction | equation | compartment | EC | gene rule | PMID
(S)-3-Hydroxyhexadecanoyl-CoA:NAD+ oxidoreductase | NAD + (S)-3-Hydroxyhexadecanoyl-CoA ⇌ NADH + H+ + 3-Oxopalmitoyl-CoA | cytosol | 1.1.1.211, 1.1.1.35 | gene-AC1VVY_RS08460 and gene-AC1VVY_RS22145 | -
myristoyl-CoA:acetylCoA C-myristoyltransferase | CoA + 3-Oxopalmitoyl-CoA → Acetyl-CoA + Myristoyl-CoA | cytosol | 2.3.1.155, 2.3.1.16 | gene-AC1VVY_RS14840 or (gene-AC1VVY_RS20150 and gene-AC1VVY_RS16140 and gene-AC1VVY_RS04035 and gene-AC1VVY_RS08465 and gene-AC1VVY_RS22150) | -
butanoyl-CoA:acetyl-CoA C-butanoyltransferase | Acetyl-CoA + Butyryl-CoA ⇌ CoA + 3-Oxohexanoyl-CoA | cytosol | 2.3.1.9, 2.3.1.16 | gene-AC1VVY_RS14840 or (gene-AC1VVY_RS20150 and gene-AC1VVY_RS16140 and gene-AC1VVY_RS04035 and gene-AC1VVY_RS08465 and gene-AC1VVY_RS22150) or (gene-AC1VVY_RS11440 and gene-AC1VVY_RS20150 and gene-AC1VVY_RS22150) | -
(S)-Hydroxyhexanoyl-CoA:NAD+ oxidoreductase | NAD + (S)-Hydroxyhexanoyl-CoA ⇌ NADH + H+ + 3-Oxohexanoyl-CoA | cytosol | 1.1.1.211, 1.1.1.35 | gene-AC1VVY_RS08460 and gene-AC1VVY_RS22145 | -
(S)-Hydroxydecanoyl-CoA hydro-lyase | (S)-Hydroxydecanoyl-CoA ⇌ H2O + (2E)-Decenoyl-CoA | cytosol | 4.2.1.74, 4.2.1.17 | (gene-AC1VVY_RS22145 and gene-AC1VVY_RS23555 and gene-AC1VVY_RS12390 and gene-AC1VVY_RS14830 and gene-AC1VVY_RS08460) or gene-AC1VVY_RS14830 | -
(S)-3-Hydroxydodecanoyl-CoA hydro-lyase | (S)-3-Hydroxydodecanoyl-CoA ⇌ H2O + (2E)-Dodecenoyl-CoA | cytosol | 4.2.1.74, 4.2.1.17 | (gene-AC1VVY_RS22145 and gene-AC1VVY_RS23555 and gene-AC1VVY_RS12390 and gene-AC1VVY_RS14830 and gene-AC1VVY_RS08460) or gene-AC1VVY_RS14830 | -
(S)-3-Hydroxytetradecanoyl-CoA:NAD+ oxidoreductase | NAD + (S)-3-Hydroxytetradecanoyl-CoA ⇌ NADH + H+ + 3-Oxotetradecanoyl-CoA | cytosol | 1.1.1.211, 1.1.1.35 | gene-AC1VVY_RS08460 and gene-AC1VVY_RS22145 | -
Lauroyl-CoA:acetyl-CoA C-acyltransferase | CoA + 3-Oxotetradecanoyl-CoA → Acetyl-CoA + Lauroyl-CoA | cytosol | 2.3.1.16 | gene-AC1VVY_RS14840 or (gene-AC1VVY_RS20150 and gene-AC1VVY_RS16140 and gene-AC1VVY_RS04035 and gene-AC1VVY_RS08465 and gene-AC1VVY_RS22150) | -
(S)-3-Hydroxyhexadecanoyl-CoA hydro-lyase | (S)-3-Hydroxyhexadecanoyl-CoA ⇌ H2O + (2E)-Hexadecenoyl-CoA | cytosol | 4.2.1.74, 4.2.1.17 | (gene-AC1VVY_RS22145 and gene-AC1VVY_RS23555 and gene-AC1VVY_RS12390 and gene-AC1VVY_RS14830 and gene-AC1VVY_RS08460) or gene-AC1VVY_RS14830 | -
(S)-Hydroxydecanoyl-CoA:NAD+ oxidoreductase | NAD + (S)-Hydroxydecanoyl-CoA ⇌ NADH + H+ + 3-Oxodecanoyl-CoA | cytosol | 1.1.1.211, 1.1.1.35 | gene-AC1VVY_RS08460 and gene-AC1VVY_RS22145 | -
Octanoyl-CoA:acetyl-CoA C-acyltransferase | CoA + 3-Oxodecanoyl-CoA → Acetyl-CoA + Octanoyl-CoA | cytosol | 2.3.1.16 | gene-AC1VVY_RS14840 or (gene-AC1VVY_RS20150 and gene-AC1VVY_RS16140 and gene-AC1VVY_RS04035 and gene-AC1VVY_RS08465 and gene-AC1VVY_RS22150) | -
(S)-Hydroxyoctanoyl-CoA hydro-lyase | (S)-Hydroxyoctanoyl-CoA ⇌ H2O + (2E)-Octenoyl-CoA | cytosol | 4.2.1.74, 4.2.1.17 | (gene-AC1VVY_RS22145 and gene-AC1VVY_RS23555 and gene-AC1VVY_RS12390 and gene-AC1VVY_RS14830 and gene-AC1VVY_RS08460) or gene-AC1VVY_RS14830 | -
Palmitoyl-CoA hydrolase | H2O + Palmitoyl-CoA → CoA + H+ + Palmitate | cytosol | 3.1.2.2, 3.1.2.22 | gene-AC1VVY_RS25445 | -
(S)-3-Hydroxydodecanoyl-CoA:NAD+ oxidoreductase | NAD + (S)-3-Hydroxydodecanoyl-CoA ⇌ NADH + H+ + 3-Oxododecanoyl-CoA | cytosol | 1.1.1.211, 1.1.1.35 | gene-AC1VVY_RS08460 and gene-AC1VVY_RS22145 | -
Decanoyl-CoA:acetyl-CoA C-acyltransferase | CoA + 3-Oxododecanoyl-CoA → Acetyl-CoA + Decanoyl-CoA | cytosol | 2.3.1.16 | gene-AC1VVY_RS14840 or (gene-AC1VVY_RS20150 and gene-AC1VVY_RS16140 and gene-AC1VVY_RS04035 and gene-AC1VVY_RS08465 and gene-AC1VVY_RS22150) | -
(S)-3-Hydroxytetradecanoyl-CoA hydro-lyase | (S)-3-Hydroxytetradecanoyl-CoA ⇌ H2O + (2E)-Tetradecenoyl-CoA | cytosol | 4.2.1.74, 4.2.1.17 | (gene-AC1VVY_RS22145 and gene-AC1VVY_RS23555 and gene-AC1VVY_RS12390 and gene-AC1VVY_RS14830 and gene-AC1VVY_RS08460) or gene-AC1VVY_RS14830 | -
(S)-Hydroxyhexanoyl-CoA hydro-lyase | (S)-Hydroxyhexanoyl-CoA ⇌ H2O + (2E)-Hexenoyl-CoA | cytosol | 4.2.1.74, 4.2.1.17, 4.2.1.- | (gene-AC1VVY_RS22145 and gene-AC1VVY_RS23555 and gene-AC1VVY_RS12390 and gene-AC1VVY_RS14830 and gene-AC1VVY_RS08460) or gene-AC1VVY_RS14830 | -
(S)-Hydroxyoctanoyl-CoA:NAD+ oxidoreductase | NAD + (S)-Hydroxyoctanoyl-CoA ⇌ NADH + H+ + 3-Oxooctanoyl-CoA | cytosol | 1.1.1.211, 1.1.1.35 | gene-AC1VVY_RS08460 and gene-AC1VVY_RS22145 | -
Hexanoyl-CoA:acetyl-CoA C-acyltransferase | CoA + 3-Oxooctanoyl-CoA → Acetyl-CoA + Hexanoyl-CoA | cytosol | 2.3.1.16 | gene-AC1VVY_RS14840 or (gene-AC1VVY_RS20150 and gene-AC1VVY_RS16140 and gene-AC1VVY_RS04035 and gene-AC1VVY_RS08465 and gene-AC1VVY_RS22150) | -

Genes: gene-AC1VVY_RS08460, gene-AC1VVY_RS22145, gene-AC1VVY_RS14840, gene-AC1VVY_RS20150, gene-AC1VVY_RS16140, gene-AC1VVY_RS04035, gene-AC1VVY_RS08465, gene-AC1VVY_RS22150, gene-AC1VVY_RS23555, gene-AC1VVY_RS12390, gene-AC1VVY_RS14830, gene-AC1VVY_RS25445, gene-AC1VVY_RS11440